One subsystem of KBase model GCF_000304455.1, a genome-scale metabolic model of Cardinium endosymbiont cEper1 of Encarsia pergandiella: 3 reactions.
The model file names no subsystems; reactions are grouped by the subsystem or pathway that their identifiers have in BiGG, VMH, KEGG or MetaCyc, so a group may be only a fragment of its pathway.

reaction | equation | compartment | EC | gene rule | PMID
D-arabino-hex-3-ulose-6-phosphate isomerase | D-fructose-6-phosphate -> D-arabino-6-Phospho-hex-3-ulose | cytosol | 5.3.1.27 | - | -
ATP:D-fructose-6-phosphate 1-phosphotransferase | ATP + D-fructose-6-phosphate -> ADP + H+ + D-fructose-1,6-bisphosphate | cytosol | 2.7.1.11 | - | -
D-fructose-1,6-bisphosphate D-glyceraldehyde-3-phosphate-lyase (glycerone-phosphate-forming) | D-fructose-1,6-bisphosphate -> Glycerone-phosphate + Glyceraldehyde3-phosphate | cytosol | 4.1.2.13 | - | -

Subsystem: Methane metabolism